Gut microbiome atlas model msp_0517: Fatty acid elongation
Organism: Bacteroidales bacterium H10 (metagenomic species pangenome msp_0517)
6 reactions.
The model file names no subsystems; reactions are grouped by the subsystem or pathway that their identifiers have in BiGG, VMH, KEGG or MetaCyc, so a group may be only a fragment of its pathway.

1. (S)-3-Hydroxyhexadecanoyl-CoA:NAD+ oxidoreductase, EC 1.1.1.35, 1.1.1.211
   NAD + (S)-3-Hydroxyhexadecanoyl-CoA ⇌ NADH + H+ + 3-Oxopalmitoyl-CoA  (cytosol)

2. (S)-3-Hydroxydodecanoyl-CoA:NAD+ oxidoreductase, EC 1.1.1.35, 1.1.1.211
   NAD + (S)-3-Hydroxydodecanoyl-CoA ⇌ NADH + H+ + 3-Oxododecanoyl-CoA  (cytosol)

3. (S)-Hydroxydecanoyl-CoA:NAD+ oxidoreductase, EC 1.1.1.35, 1.1.1.211
   NADH + H+ + 3-Oxodecanoyl-CoA → NAD + (S)-Hydroxydecanoyl-CoA  (cytosol)

4. (S)-Hydroxyoctanoyl-CoA:NAD+ oxidoreductase, EC 1.1.1.35, 1.1.1.211
   NADH + H+ + 3-Oxooctanoyl-CoA → NAD + (S)-Hydroxyoctanoyl-CoA  (cytosol)

5. (S)-Hydroxyhexanoyl-CoA:NAD+ oxidoreductase, EC 1.1.1.35, 1.1.1.211
   NADH + H+ + 3-Oxohexanoyl-CoA → NAD + (S)-Hydroxyhexanoyl-CoA  (cytosol)

6. (S)-3-Hydroxytetradecanoyl-CoA:NAD+ oxidoreductase, EC 1.1.1.35, 1.1.1.211
   NAD + (S)-3-Hydroxytetradecanoyl-CoA ⇌ NADH + H+ + 3-Oxotetradecanoyl-CoA  (cytosol)